Reactions with no subsystem in Escherichia coli str. K-12 substr. MG1655 (part 90 of 92)
Subsystem of iML1515_TRBA (SchubertP/DeleteriousGenes), a genome-scale metabolic model of Escherichia coli str. K-12 substr. MG1655. It holds 7191 reactions and 153 genes.

reaction | equation | compartment | EC | gene rule | PMID
production reaction for b4237 (µmol) | 0.001 N-Formylmethionyl-tRNA + 0.309 GTP + 0.465 H2O + 0.004 L-Alanyl-tRNA(Ala) + 0.005 L-Cysteinyl-tRNA(Cys) + 0.012 L-Aspartyl-tRNA(Asp) + 0.004 L-Glutamyl-tRNA(Glu) + 0.003 L-Phenylalanyl-tRNA(Phe) + 0.012 Glycyl-tRNA(Gly) + 0.005 L-Histidyl-tRNA(His) + 0.01 L-Isoleucyl-tRNA(Ile) + 0.008 L-Lysine-tRNA (Lys) + 0.013 L-Leucyl-tRNA(Leu) + 0.003 L-Methionyl-tRNA (Met) + 0.01 L-Asparaginyl-tRNA(Asn) + 0.009 L-Prolyl-tRNA(Pro) + 0.01 L-Glutaminyl-tRNA(Gln) + 0.008 L-Arginyl-tRNA(Arg) + 0.008 L-Seryl-tRNA(Ser) + 0.006 L-Threonyl-tRNA(Thr) + 0.015 L-Valyl-tRNA(Val) + 0.004 L-Tryptophanyl-tRNA(Trp) + 0.005 L-Tyrosyl-tRNA(Tyr) + 0.001 [4Fe-4S] iron-sulfur cluster + 0.154 ATP → 0.004 TRNA(Met) + 0.001 L-Methionine + 0.001 Formate + 0.309 GDP + 0.463 Phosphate + 0.618 H+ + 0.004 TRNA(Ala) + 0.005 TRNA(Cys) + 0.012 TRNA(Asp) + 0.004 TRNA (Glu) + 0.003 TRNA(Phe) + 0.012 TRNA(Gly) + 0.005 TRNA(His) + 0.01 TRNA(Ile) + 0.008 TRNA(Lys) + 0.013 TRNA(Leu) + 0.01 TRNA Asn C10H17O10PR2 + 0.009 TRNA(Pro) + 0.01 TRNA(Gln) + 0.008 TRNA(Arg) + 0.008 TRNA(Ser) + 0.006 TRNA(Thr) + 0.015 TRNA(Val) + 0.004 TRNA(Trp) + 0.005 TRNA(Tyr) + 0.154 capacity pm_translation + 0.154 ADP + 0.0154 capacity pm_folding + macromolecule b4237 (P0A9N8) | cytosol | - | - | -
production reaction for b4238 (µmol) | 0.001 N-Formylmethionyl-tRNA + 1.425 GTP + 2.139 H2O + 0.058 L-Alanyl-tRNA(Ala) + 0.016 L-Cysteinyl-tRNA(Cys) + 0.041 L-Aspartyl-tRNA(Asp) + 0.052 L-Glutamyl-tRNA(Glu) + 0.027 L-Phenylalanyl-tRNA(Phe) + 0.056 Glycyl-tRNA(Gly) + 0.019 L-Histidyl-tRNA(His) + 0.043 L-Isoleucyl-tRNA(Ile) + 0.042 L-Lysine-tRNA (Lys) + 0.053 L-Leucyl-tRNA(Leu) + 0.012 L-Methionyl-tRNA (Met) + 0.04 L-Asparaginyl-tRNA(Asn) + 0.03 L-Prolyl-tRNA(Pro) + 0.027 L-Glutaminyl-tRNA(Gln) + 0.045 L-Arginyl-tRNA(Arg) + 0.031 L-Seryl-tRNA(Ser) + 0.036 L-Threonyl-tRNA(Thr) + 0.046 L-Valyl-tRNA(Val) + 0.006 L-Tryptophanyl-tRNA(Trp) + 0.032 L-Tyrosyl-tRNA(Tyr) + 0.712 ATP → 0.013 TRNA(Met) + 0.001 L-Methionine + 0.001 Formate + 1.425 GDP + 2.137 Phosphate + 2.85 H+ + 0.058 TRNA(Ala) + 0.016 TRNA(Cys) + 0.041 TRNA(Asp) + 0.052 TRNA (Glu) + 0.027 TRNA(Phe) + 0.056 TRNA(Gly) + 0.019 TRNA(His) + 0.043 TRNA(Ile) + 0.042 TRNA(Lys) + 0.053 TRNA(Leu) + 0.04 TRNA Asn C10H17O10PR2 + 0.03 TRNA(Pro) + 0.027 TRNA(Gln) + 0.045 TRNA(Arg) + 0.031 TRNA(Ser) + 0.036 TRNA(Thr) + 0.046 TRNA(Val) + 0.006 TRNA(Trp) + 0.032 TRNA(Tyr) + 0.712 capacity pm_translation + 0.712 ADP + 0.0712 capacity pm_folding + macromolecule b4238 (P28903) | cytosol | - | - | -
production reaction for b4239 (µmol) | 0.001 N-Formylmethionyl-tRNA + 1.103 GTP + 1.656 H2O + 0.039 L-Alanyl-tRNA(Ala) + 0.005 L-Cysteinyl-tRNA(Cys) + 0.037 L-Aspartyl-tRNA(Asp) + 0.033 L-Glutamyl-tRNA(Glu) + 0.024 L-Phenylalanyl-tRNA(Phe) + 0.039 Glycyl-tRNA(Gly) + 0.019 L-Histidyl-tRNA(His) + 0.021 L-Isoleucyl-tRNA(Ile) + 0.018 L-Lysine-tRNA (Lys) + 0.049 L-Leucyl-tRNA(Leu) + 0.016 L-Methionyl-tRNA (Met) + 0.029 L-Asparaginyl-tRNA(Asn) + 0.029 L-Prolyl-tRNA(Pro) + 0.029 L-Glutaminyl-tRNA(Gln) + 0.034 L-Arginyl-tRNA(Arg) + 0.026 L-Seryl-tRNA(Ser) + 0.029 L-Threonyl-tRNA(Thr) + 0.028 L-Valyl-tRNA(Val) + 0.023 L-Tryptophanyl-tRNA(Trp) + 0.024 L-Tyrosyl-tRNA(Tyr) + 0.551 ATP → 0.017 TRNA(Met) + 0.001 L-Methionine + 0.001 Formate + 1.103 GDP + 1.654 Phosphate + 2.206 H+ + 0.039 TRNA(Ala) + 0.005 TRNA(Cys) + 0.037 TRNA(Asp) + 0.033 TRNA (Glu) + 0.024 TRNA(Phe) + 0.039 TRNA(Gly) + 0.019 TRNA(His) + 0.021 TRNA(Ile) + 0.018 TRNA(Lys) + 0.049 TRNA(Leu) + 0.029 TRNA Asn C10H17O10PR2 + 0.029 TRNA(Pro) + 0.029 TRNA(Gln) + 0.034 TRNA(Arg) + 0.026 TRNA(Ser) + 0.029 TRNA(Thr) + 0.028 TRNA(Val) + 0.023 TRNA(Trp) + 0.024 TRNA(Tyr) + 0.551 capacity pm_translation + 0.551 ADP + 0.0551 capacity pm_folding + macromolecule b4239 (P28904) | cytosol | - | - | -
production reaction for b4240 (µmol) | 0.001 N-Formylmethionyl-tRNA [cytosol] + 0.947 GTP [cytosol] + 1.422 H2O [cytosol] + 0.044 L-Alanyl-tRNA(Ala) [cytosol] + 0.006 L-Cysteinyl-tRNA(Cys) [cytosol] + 0.011 L-Aspartyl-tRNA(Asp) [cytosol] + 0.011 L-Glutamyl-tRNA(Glu) [cytosol] + 0.021 L-Phenylalanyl-tRNA(Phe) [cytosol] + 0.049 Glycyl-tRNA(Gly) [cytosol] + 0.008 L-Histidyl-tRNA(His) [cytosol] + 0.05 L-Isoleucyl-tRNA(Ile) [cytosol] + 0.014 L-Lysine-tRNA (Lys) [cytosol] + 0.057 L-Leucyl-tRNA(Leu) [cytosol] + 0.018 L-Methionyl-tRNA (Met) [cytosol] + 0.015 L-Asparaginyl-tRNA(Asn) [cytosol] + 0.025 L-Prolyl-tRNA(Pro) [cytosol] + 0.025 L-Glutaminyl-tRNA(Gln) [cytosol] + 0.016 L-Arginyl-tRNA(Arg) [cytosol] + 0.023 L-Seryl-tRNA(Ser) [cytosol] + 0.019 L-Threonyl-tRNA(Thr) [cytosol] + 0.039 L-Valyl-tRNA(Val) [cytosol] + 0.007 L-Tryptophanyl-tRNA(Trp) [cytosol] + 0.015 L-Tyrosyl-tRNA(Tyr) [cytosol] + 0.473 ATP [cytosol] → 0.019 TRNA(Met) [cytosol] + 0.001 L-Methionine [cytosol] + 0.001 Formate [cytosol] + 0.947 GDP [cytosol] + 1.42 Phosphate [cytosol] + 1.894 H+ [cytosol] + 0.044 TRNA(Ala) [cytosol] + 0.006 TRNA(Cys) [cytosol] + 0.011 TRNA(Asp) [cytosol] + 0.011 TRNA (Glu) [cytosol] + 0.021 TRNA(Phe) [cytosol] + 0.049 TRNA(Gly) [cytosol] + 0.008 TRNA(His) [cytosol] + 0.05 TRNA(Ile) [cytosol] + 0.014 TRNA(Lys) [cytosol] + 0.057 TRNA(Leu) [cytosol] + 0.015 TRNA Asn C10H17O10PR2 [cytosol] + 0.025 TRNA(Pro) [cytosol] + 0.025 TRNA(Gln) [cytosol] + 0.016 TRNA(Arg) [cytosol] + 0.023 TRNA(Ser) [cytosol] + 0.019 TRNA(Thr) [cytosol] + 0.039 TRNA(Val) [cytosol] + 0.007 TRNA(Trp) [cytosol] + 0.015 TRNA(Tyr) [cytosol] + 0.473 capacity pm_translation [cytosol] + 0.473 ADP [cytosol] + 0.0473 capacity pm_folding [cytosol] + macromolecule b4240 (P36672) [inner membrane] | several | - | - | -
production reaction for b4242 (µmol) | 0.001 N-Formylmethionyl-tRNA [cytosol] + 1.797 GTP [cytosol] + 2.697 H2O [cytosol] + 0.083 L-Alanyl-tRNA(Ala) [cytosol] + 0.01 L-Cysteinyl-tRNA(Cys) [cytosol] + 0.045 L-Aspartyl-tRNA(Asp) [cytosol] + 0.051 L-Glutamyl-tRNA(Glu) [cytosol] + 0.036 L-Phenylalanyl-tRNA(Phe) [cytosol] + 0.052 Glycyl-tRNA(Gly) [cytosol] + 0.02 L-Histidyl-tRNA(His) [cytosol] + 0.061 L-Isoleucyl-tRNA(Ile) [cytosol] + 0.035 L-Lysine-tRNA (Lys) [cytosol] + 0.108 L-Leucyl-tRNA(Leu) [cytosol] + 0.029 L-Methionyl-tRNA (Met) [cytosol] + 0.03 L-Asparaginyl-tRNA(Asn) [cytosol] + 0.043 L-Prolyl-tRNA(Pro) [cytosol] + 0.04 L-Glutaminyl-tRNA(Gln) [cytosol] + 0.043 L-Arginyl-tRNA(Arg) [cytosol] + 0.051 L-Seryl-tRNA(Ser) [cytosol] + 0.057 L-Threonyl-tRNA(Thr) [cytosol] + 0.073 L-Valyl-tRNA(Val) [cytosol] + 0.017 L-Tryptophanyl-tRNA(Trp) [cytosol] + 0.014 L-Tyrosyl-tRNA(Tyr) [cytosol] + 0.898 ATP [cytosol] → 0.03 TRNA(Met) [cytosol] + 0.001 L-Methionine [cytosol] + 0.001 Formate [cytosol] + 1.797 GDP [cytosol] + 2.695 Phosphate [cytosol] + 3.594 H+ [cytosol] + 0.083 TRNA(Ala) [cytosol] + 0.01 TRNA(Cys) [cytosol] + 0.045 TRNA(Asp) [cytosol] + 0.051 TRNA (Glu) [cytosol] + 0.036 TRNA(Phe) [cytosol] + 0.052 TRNA(Gly) [cytosol] + 0.02 TRNA(His) [cytosol] + 0.061 TRNA(Ile) [cytosol] + 0.035 TRNA(Lys) [cytosol] + 0.108 TRNA(Leu) [cytosol] + 0.03 TRNA Asn C10H17O10PR2 [cytosol] + 0.043 TRNA(Pro) [cytosol] + 0.04 TRNA(Gln) [cytosol] + 0.043 TRNA(Arg) [cytosol] + 0.051 TRNA(Ser) [cytosol] + 0.057 TRNA(Thr) [cytosol] + 0.073 TRNA(Val) [cytosol] + 0.017 TRNA(Trp) [cytosol] + 0.014 TRNA(Tyr) [cytosol] + 0.898 capacity pm_translation [cytosol] + 0.898 ADP [cytosol] + 0.0898 capacity pm_folding [cytosol] + macromolecule b4242 (P0ABB8) [inner membrane] | several | - | - | -
production reaction for b4244 (µmol) | 0.001 N-Formylmethionyl-tRNA + 0.307 GTP + 0.462 H2O + 0.01 L-Alanyl-tRNA(Ala) + 0.004 L-Cysteinyl-tRNA(Cys) + 0.009 L-Aspartyl-tRNA(Asp) + 0.01 L-Glutamyl-tRNA(Glu) + 0.005 L-Phenylalanyl-tRNA(Phe) + 0.006 Glycyl-tRNA(Gly) + 0.004 L-Histidyl-tRNA(His) + 0.012 L-Isoleucyl-tRNA(Ile) + 0.011 L-Lysine-tRNA (Lys) + 0.015 L-Leucyl-tRNA(Leu) + 0.002 L-Methionyl-tRNA (Met) + 0.011 L-Asparaginyl-tRNA(Asn) + 0.007 L-Prolyl-tRNA(Pro) + 0.006 L-Glutaminyl-tRNA(Gln) + 0.008 L-Arginyl-tRNA(Arg) + 0.011 L-Seryl-tRNA(Ser) + 0.007 L-Threonyl-tRNA(Thr) + 0.012 L-Valyl-tRNA(Val) + 0.003 L-Tyrosyl-tRNA(Tyr) + 0.001 Zinc + 0.153 ATP → 0.003 TRNA(Met) + 0.001 L-Methionine + 0.001 Formate + 0.307 GDP + 0.46 Phosphate + 0.614 H+ + 0.01 TRNA(Ala) + 0.004 TRNA(Cys) + 0.009 TRNA(Asp) + 0.01 TRNA (Glu) + 0.005 TRNA(Phe) + 0.006 TRNA(Gly) + 0.004 TRNA(His) + 0.012 TRNA(Ile) + 0.011 TRNA(Lys) + 0.015 TRNA(Leu) + 0.011 TRNA Asn C10H17O10PR2 + 0.007 TRNA(Pro) + 0.006 TRNA(Gln) + 0.008 TRNA(Arg) + 0.011 TRNA(Ser) + 0.007 TRNA(Thr) + 0.012 TRNA(Val) + 0.003 TRNA(Tyr) + 0.153 capacity pm_translation + 0.153 ADP + 0.0153 capacity pm_folding + macromolecule b4244 (P0A7F3) | cytosol | - | - | -
production reaction for b4245 (µmol) | 0.001 N-Formylmethionyl-tRNA + 0.623 GTP + 0.936 H2O + 0.034 L-Alanyl-tRNA(Ala) + 0.001 L-Cysteinyl-tRNA(Cys) + 0.021 L-Aspartyl-tRNA(Asp) + 0.014 L-Glutamyl-tRNA(Glu) + 0.012 L-Phenylalanyl-tRNA(Phe) + 0.015 Glycyl-tRNA(Gly) + 0.011 L-Histidyl-tRNA(His) + 0.015 L-Isoleucyl-tRNA(Ile) + 0.015 L-Lysine-tRNA (Lys) + 0.038 L-Leucyl-tRNA(Leu) + 0.009 L-Methionyl-tRNA (Met) + 0.015 L-Asparaginyl-tRNA(Asn) + 0.012 L-Prolyl-tRNA(Pro) + 0.014 L-Glutaminyl-tRNA(Gln) + 0.015 L-Arginyl-tRNA(Arg) + 0.02 L-Seryl-tRNA(Ser) + 0.018 L-Threonyl-tRNA(Thr) + 0.022 L-Valyl-tRNA(Val) + 0.002 L-Tryptophanyl-tRNA(Trp) + 0.008 L-Tyrosyl-tRNA(Tyr) + 0.311 ATP → 0.01 TRNA(Met) + 0.001 L-Methionine + 0.001 Formate + 0.623 GDP + 0.934 Phosphate + 1.246 H+ + 0.034 TRNA(Ala) + 0.001 TRNA(Cys) + 0.021 TRNA(Asp) + 0.014 TRNA (Glu) + 0.012 TRNA(Phe) + 0.015 TRNA(Gly) + 0.011 TRNA(His) + 0.015 TRNA(Ile) + 0.015 TRNA(Lys) + 0.038 TRNA(Leu) + 0.015 TRNA Asn C10H17O10PR2 + 0.012 TRNA(Pro) + 0.014 TRNA(Gln) + 0.015 TRNA(Arg) + 0.02 TRNA(Ser) + 0.018 TRNA(Thr) + 0.022 TRNA(Val) + 0.002 TRNA(Trp) + 0.008 TRNA(Tyr) + 0.311 capacity pm_translation + 0.311 ADP + 0.0311 capacity pm_folding + macromolecule b4245 (P0A786) | cytosol | - | - | -
production reaction for b4254 (µmol) | 0.001 N-Formylmethionyl-tRNA + 0.669 GTP + 1.005 H2O + 0.037 L-Alanyl-tRNA(Ala) + 0.004 L-Cysteinyl-tRNA(Cys) + 0.016 L-Aspartyl-tRNA(Asp) + 0.028 L-Glutamyl-tRNA(Glu) + 0.013 L-Phenylalanyl-tRNA(Phe) + 0.026 Glycyl-tRNA(Gly) + 0.009 L-Histidyl-tRNA(His) + 0.011 L-Isoleucyl-tRNA(Ile) + 0.022 L-Lysine-tRNA (Lys) + 0.036 L-Leucyl-tRNA(Leu) + 0.013 L-Methionyl-tRNA (Met) + 0.013 L-Asparaginyl-tRNA(Asn) + 0.009 L-Prolyl-tRNA(Pro) + 0.014 L-Glutaminyl-tRNA(Gln) + 0.012 L-Arginyl-tRNA(Arg) + 0.015 L-Seryl-tRNA(Ser) + 0.022 L-Threonyl-tRNA(Thr) + 0.02 L-Valyl-tRNA(Val) + 0.004 L-Tryptophanyl-tRNA(Trp) + 0.01 L-Tyrosyl-tRNA(Tyr) + 0.334 ATP → 0.014 TRNA(Met) + 0.001 L-Methionine + 0.001 Formate + 0.669 GDP + 1.003 Phosphate + 1.338 H+ + 0.037 TRNA(Ala) + 0.004 TRNA(Cys) + 0.016 TRNA(Asp) + 0.028 TRNA (Glu) + 0.013 TRNA(Phe) + 0.026 TRNA(Gly) + 0.009 TRNA(His) + 0.011 TRNA(Ile) + 0.022 TRNA(Lys) + 0.036 TRNA(Leu) + 0.013 TRNA Asn C10H17O10PR2 + 0.009 TRNA(Pro) + 0.014 TRNA(Gln) + 0.012 TRNA(Arg) + 0.015 TRNA(Ser) + 0.022 TRNA(Thr) + 0.02 TRNA(Val) + 0.004 TRNA(Trp) + 0.01 TRNA(Tyr) + 0.334 capacity pm_translation + 0.334 ADP + 0.0334 capacity pm_folding + macromolecule b4254 (P04391) | cytosol | - | - | -
production reaction for b4258 (µmol) | 0.001 N-Formylmethionyl-tRNA + 1.903 GTP + 2.856 H2O + 0.078 L-Alanyl-tRNA(Ala) + 0.008 L-Cysteinyl-tRNA(Cys) + 0.065 L-Aspartyl-tRNA(Asp) + 0.08 L-Glutamyl-tRNA(Glu) + 0.035 L-Phenylalanyl-tRNA(Phe) + 0.066 Glycyl-tRNA(Gly) + 0.017 L-Histidyl-tRNA(His) + 0.063 L-Isoleucyl-tRNA(Ile) + 0.053 L-Lysine-tRNA (Lys) + 0.079 L-Leucyl-tRNA(Leu) + 0.032 L-Methionyl-tRNA (Met) + 0.04 L-Asparaginyl-tRNA(Asn) + 0.042 L-Prolyl-tRNA(Pro) + 0.036 L-Glutaminyl-tRNA(Gln) + 0.061 L-Arginyl-tRNA(Arg) + 0.032 L-Seryl-tRNA(Ser) + 0.053 L-Threonyl-tRNA(Thr) + 0.061 L-Valyl-tRNA(Val) + 0.024 L-Tryptophanyl-tRNA(Trp) + 0.026 L-Tyrosyl-tRNA(Tyr) + 0.951 ATP → 0.033 TRNA(Met) + 0.001 L-Methionine + 0.001 Formate + 1.903 GDP + 2.854 Phosphate + 3.806 H+ + 0.078 TRNA(Ala) + 0.008 TRNA(Cys) + 0.065 TRNA(Asp) + 0.08 TRNA (Glu) + 0.035 TRNA(Phe) + 0.066 TRNA(Gly) + 0.017 TRNA(His) + 0.063 TRNA(Ile) + 0.053 TRNA(Lys) + 0.079 TRNA(Leu) + 0.04 TRNA Asn C10H17O10PR2 + 0.042 TRNA(Pro) + 0.036 TRNA(Gln) + 0.061 TRNA(Arg) + 0.032 TRNA(Ser) + 0.053 TRNA(Thr) + 0.061 TRNA(Val) + 0.024 TRNA(Trp) + 0.026 TRNA(Tyr) + 0.951 capacity pm_translation + 0.951 ADP + 0.0951 capacity pm_folding + macromolecule b4258 (P07118) | cytosol | - | - | -
production reaction for b4259 (µmol) | 0.001 N-Formylmethionyl-tRNA + 0.295 GTP + 0.444 H2O + 0.019 L-Alanyl-tRNA(Ala) + 0.002 L-Cysteinyl-tRNA(Cys) + 0.009 L-Aspartyl-tRNA(Asp) + 0.012 L-Glutamyl-tRNA(Glu) + 0.007 L-Phenylalanyl-tRNA(Phe) + 0.007 Glycyl-tRNA(Gly) + 0.001 L-Histidyl-tRNA(His) + 0.005 L-Isoleucyl-tRNA(Ile) + 0.007 L-Lysine-tRNA (Lys) + 0.013 L-Leucyl-tRNA(Leu) + 0.001 L-Methionyl-tRNA (Met) + 0.005 L-Asparaginyl-tRNA(Asn) + 0.006 L-Prolyl-tRNA(Pro) + 0.004 L-Glutaminyl-tRNA(Gln) + 0.013 L-Arginyl-tRNA(Arg) + 0.009 L-Seryl-tRNA(Ser) + 0.008 L-Threonyl-tRNA(Thr) + 0.01 L-Valyl-tRNA(Val) + 0.004 L-Tryptophanyl-tRNA(Trp) + 0.005 L-Tyrosyl-tRNA(Tyr) + 0.147 ATP → 0.002 TRNA(Met) + 0.001 L-Methionine + 0.001 Formate + 0.295 GDP + 0.442 Phosphate + 0.59 H+ + 0.019 TRNA(Ala) + 0.002 TRNA(Cys) + 0.009 TRNA(Asp) + 0.012 TRNA (Glu) + 0.007 TRNA(Phe) + 0.007 TRNA(Gly) + 0.001 TRNA(His) + 0.005 TRNA(Ile) + 0.007 TRNA(Lys) + 0.013 TRNA(Leu) + 0.005 TRNA Asn C10H17O10PR2 + 0.006 TRNA(Pro) + 0.004 TRNA(Gln) + 0.013 TRNA(Arg) + 0.009 TRNA(Ser) + 0.008 TRNA(Thr) + 0.01 TRNA(Val) + 0.004 TRNA(Trp) + 0.005 TRNA(Tyr) + 0.147 capacity pm_translation + 0.147 ADP + 0.0147 capacity pm_folding + macromolecule b4259 (P28905) | cytosol | - | - | -
production reaction for b4260 (µmol) | 0.001 N-Formylmethionyl-tRNA + 1.007 GTP + 1.512 H2O + 0.048 L-Alanyl-tRNA(Ala) + 0.009 L-Cysteinyl-tRNA(Cys) + 0.019 L-Aspartyl-tRNA(Asp) + 0.038 L-Glutamyl-tRNA(Glu) + 0.012 L-Phenylalanyl-tRNA(Phe) + 0.049 Glycyl-tRNA(Gly) + 0.01 L-Histidyl-tRNA(His) + 0.027 L-Isoleucyl-tRNA(Ile) + 0.024 L-Lysine-tRNA (Lys) + 0.05 L-Leucyl-tRNA(Leu) + 0.016 L-Methionyl-tRNA (Met) + 0.023 L-Asparaginyl-tRNA(Asn) + 0.02 L-Prolyl-tRNA(Pro) + 0.021 L-Glutaminyl-tRNA(Gln) + 0.032 L-Arginyl-tRNA(Arg) + 0.029 L-Seryl-tRNA(Ser) + 0.024 L-Threonyl-tRNA(Thr) + 0.034 L-Valyl-tRNA(Val) + 0.004 L-Tryptophanyl-tRNA(Trp) + 0.014 L-Tyrosyl-tRNA(Tyr) + 0.002 Manganese + 0.503 ATP → 0.017 TRNA(Met) + 0.001 L-Methionine + 0.001 Formate + 1.007 GDP + 1.51 Phosphate + 2.014 H+ + 0.048 TRNA(Ala) + 0.009 TRNA(Cys) + 0.019 TRNA(Asp) + 0.038 TRNA (Glu) + 0.012 TRNA(Phe) + 0.049 TRNA(Gly) + 0.01 TRNA(His) + 0.027 TRNA(Ile) + 0.024 TRNA(Lys) + 0.05 TRNA(Leu) + 0.023 TRNA Asn C10H17O10PR2 + 0.02 TRNA(Pro) + 0.021 TRNA(Gln) + 0.032 TRNA(Arg) + 0.029 TRNA(Ser) + 0.024 TRNA(Thr) + 0.034 TRNA(Val) + 0.004 TRNA(Trp) + 0.014 TRNA(Tyr) + 0.503 capacity pm_translation + 0.503 ADP + 0.0503 capacity pm_folding + macromolecule b4260 (P68767) | cytosol | - | - | -
production reaction for b4261 (µmol) | 0.001 N-Formylmethionyl-tRNA [cytosol] + 0.733 GTP [cytosol] + 1.101 H2O [cytosol] + 0.036 L-Alanyl-tRNA(Ala) [cytosol] + 0.002 L-Cysteinyl-tRNA(Cys) [cytosol] + 0.019 L-Aspartyl-tRNA(Asp) [cytosol] + 0.009 L-Glutamyl-tRNA(Glu) [cytosol] + 0.017 L-Phenylalanyl-tRNA(Phe) [cytosol] + 0.023 Glycyl-tRNA(Gly) [cytosol] + 0.004 L-Histidyl-tRNA(His) [cytosol] + 0.021 L-Isoleucyl-tRNA(Ile) [cytosol] + 0.012 L-Lysine-tRNA (Lys) [cytosol] + 0.057 L-Leucyl-tRNA(Leu) [cytosol] + 0.015 L-Methionyl-tRNA (Met) [cytosol] + 0.013 L-Asparaginyl-tRNA(Asn) [cytosol] + 0.013 L-Prolyl-tRNA(Pro) [cytosol] + 0.018 L-Glutaminyl-tRNA(Gln) [cytosol] + 0.02 L-Arginyl-tRNA(Arg) [cytosol] + 0.02 L-Seryl-tRNA(Ser) [cytosol] + 0.021 L-Threonyl-tRNA(Thr) [cytosol] + 0.034 L-Valyl-tRNA(Val) [cytosol] + 0.007 L-Tryptophanyl-tRNA(Trp) [cytosol] + 0.005 L-Tyrosyl-tRNA(Tyr) [cytosol] + 0.366 ATP [cytosol] → 0.016 TRNA(Met) [cytosol] + 0.001 L-Methionine [cytosol] + 0.001 Formate [cytosol] + 0.733 GDP [cytosol] + 1.099 Phosphate [cytosol] + 1.466 H+ [cytosol] + 0.036 TRNA(Ala) [cytosol] + 0.002 TRNA(Cys) [cytosol] + 0.019 TRNA(Asp) [cytosol] + 0.009 TRNA (Glu) [cytosol] + 0.017 TRNA(Phe) [cytosol] + 0.023 TRNA(Gly) [cytosol] + 0.004 TRNA(His) [cytosol] + 0.021 TRNA(Ile) [cytosol] + 0.012 TRNA(Lys) [cytosol] + 0.057 TRNA(Leu) [cytosol] + 0.013 TRNA Asn C10H17O10PR2 [cytosol] + 0.013 TRNA(Pro) [cytosol] + 0.018 TRNA(Gln) [cytosol] + 0.02 TRNA(Arg) [cytosol] + 0.02 TRNA(Ser) [cytosol] + 0.021 TRNA(Thr) [cytosol] + 0.034 TRNA(Val) [cytosol] + 0.007 TRNA(Trp) [cytosol] + 0.005 TRNA(Tyr) [cytosol] + 0.366 capacity pm_translation [cytosol] + 0.366 ADP [cytosol] + 0.0366 capacity pm_folding [cytosol] + macromolecule b4261 (P0AF98) [inner membrane] | several | - | - | -
production reaction for b4262 (µmol) | 0.001 N-Formylmethionyl-tRNA [cytosol] + 0.721 GTP [cytosol] + 1.083 H2O [cytosol] + 0.027 L-Alanyl-tRNA(Ala) [cytosol] + 0.014 L-Aspartyl-tRNA(Asp) [cytosol] + 0.009 L-Glutamyl-tRNA(Glu) [cytosol] + 0.019 L-Phenylalanyl-tRNA(Phe) [cytosol] + 0.033 Glycyl-tRNA(Gly) [cytosol] + 0.002 L-Histidyl-tRNA(His) [cytosol] + 0.021 L-Isoleucyl-tRNA(Ile) [cytosol] + 0.017 L-Lysine-tRNA (Lys) [cytosol] + 0.046 L-Leucyl-tRNA(Leu) [cytosol] + 0.019 L-Methionyl-tRNA (Met) [cytosol] + 0.009 L-Asparaginyl-tRNA(Asn) [cytosol] + 0.016 L-Prolyl-tRNA(Pro) [cytosol] + 0.02 L-Glutaminyl-tRNA(Gln) [cytosol] + 0.014 L-Arginyl-tRNA(Arg) [cytosol] + 0.028 L-Seryl-tRNA(Ser) [cytosol] + 0.018 L-Threonyl-tRNA(Thr) [cytosol] + 0.029 L-Valyl-tRNA(Val) [cytosol] + 0.006 L-Tryptophanyl-tRNA(Trp) [cytosol] + 0.013 L-Tyrosyl-tRNA(Tyr) [cytosol] + 0.36 ATP [cytosol] → 0.02 TRNA(Met) [cytosol] + 0.001 L-Methionine [cytosol] + 0.001 Formate [cytosol] + 0.721 GDP [cytosol] + 1.081 Phosphate [cytosol] + 1.442 H+ [cytosol] + 0.027 TRNA(Ala) [cytosol] + 0.014 TRNA(Asp) [cytosol] + 0.009 TRNA (Glu) [cytosol] + 0.019 TRNA(Phe) [cytosol] + 0.033 TRNA(Gly) [cytosol] + 0.002 TRNA(His) [cytosol] + 0.021 TRNA(Ile) [cytosol] + 0.017 TRNA(Lys) [cytosol] + 0.046 TRNA(Leu) [cytosol] + 0.009 TRNA Asn C10H17O10PR2 [cytosol] + 0.016 TRNA(Pro) [cytosol] + 0.02 TRNA(Gln) [cytosol] + 0.014 TRNA(Arg) [cytosol] + 0.028 TRNA(Ser) [cytosol] + 0.018 TRNA(Thr) [cytosol] + 0.029 TRNA(Val) [cytosol] + 0.006 TRNA(Trp) [cytosol] + 0.013 TRNA(Tyr) [cytosol] + 0.36 capacity pm_translation [cytosol] + 0.36 ADP [cytosol] + 0.036 capacity pm_folding [cytosol] + macromolecule b4262 (P0ADC6) [inner membrane] | several | - | - | -
production reaction for b4265 (µmol) | 0.001 N-Formylmethionyl-tRNA [cytosol] + 0.879 GTP [cytosol] + 1.32 H2O [cytosol] + 0.052 L-Alanyl-tRNA(Ala) [cytosol] + 0.003 L-Cysteinyl-tRNA(Cys) [cytosol] + 0.007 L-Aspartyl-tRNA(Asp) [cytosol] + 0.013 L-Glutamyl-tRNA(Glu) [cytosol] + 0.028 L-Phenylalanyl-tRNA(Phe) [cytosol] + 0.044 Glycyl-tRNA(Gly) [cytosol] + 0.009 L-Histidyl-tRNA(His) [cytosol] + 0.047 L-Isoleucyl-tRNA(Ile) [cytosol] + 0.009 L-Lysine-tRNA (Lys) [cytosol] + 0.058 L-Leucyl-tRNA(Leu) [cytosol] + 0.016 L-Methionyl-tRNA (Met) [cytosol] + 0.012 L-Asparaginyl-tRNA(Asn) [cytosol] + 0.021 L-Prolyl-tRNA(Pro) [cytosol] + 0.006 L-Glutaminyl-tRNA(Gln) [cytosol] + 0.009 L-Arginyl-tRNA(Arg) [cytosol] + 0.018 L-Seryl-tRNA(Ser) [cytosol] + 0.034 L-Threonyl-tRNA(Thr) [cytosol] + 0.044 L-Valyl-tRNA(Val) [cytosol] + 0.005 L-Tryptophanyl-tRNA(Trp) [cytosol] + 0.004 L-Tyrosyl-tRNA(Tyr) [cytosol] + 0.439 ATP [cytosol] → 0.017 TRNA(Met) [cytosol] + 0.001 L-Methionine [cytosol] + 0.001 Formate [cytosol] + 0.879 GDP [cytosol] + 1.318 Phosphate [cytosol] + 1.758 H+ [cytosol] + 0.052 TRNA(Ala) [cytosol] + 0.003 TRNA(Cys) [cytosol] + 0.007 TRNA(Asp) [cytosol] + 0.013 TRNA (Glu) [cytosol] + 0.028 TRNA(Phe) [cytosol] + 0.044 TRNA(Gly) [cytosol] + 0.009 TRNA(His) [cytosol] + 0.047 TRNA(Ile) [cytosol] + 0.009 TRNA(Lys) [cytosol] + 0.058 TRNA(Leu) [cytosol] + 0.012 TRNA Asn C10H17O10PR2 [cytosol] + 0.021 TRNA(Pro) [cytosol] + 0.006 TRNA(Gln) [cytosol] + 0.009 TRNA(Arg) [cytosol] + 0.018 TRNA(Ser) [cytosol] + 0.034 TRNA(Thr) [cytosol] + 0.044 TRNA(Val) [cytosol] + 0.005 TRNA(Trp) [cytosol] + 0.004 TRNA(Tyr) [cytosol] + 0.439 capacity pm_translation [cytosol] + 0.439 ADP [cytosol] + 0.0439 capacity pm_folding [cytosol] + macromolecule b4265 (P39344) [inner membrane] | several | - | - | -
production reaction for b4266 (µmol) | 0.001 N-Formylmethionyl-tRNA + 0.509 GTP + 0.765 H2O + 0.031 L-Alanyl-tRNA(Ala) + 0.003 L-Cysteinyl-tRNA(Cys) + 0.011 L-Aspartyl-tRNA(Asp) + 0.017 L-Glutamyl-tRNA(Glu) + 0.011 L-Phenylalanyl-tRNA(Phe) + 0.021 Glycyl-tRNA(Gly) + 0.008 L-Histidyl-tRNA(His) + 0.02 L-Isoleucyl-tRNA(Ile) + 0.013 L-Lysine-tRNA (Lys) + 0.02 L-Leucyl-tRNA(Leu) + 0.007 L-Methionyl-tRNA (Met) + 0.012 L-Asparaginyl-tRNA(Asn) + 0.008 L-Prolyl-tRNA(Pro) + 0.011 L-Glutaminyl-tRNA(Gln) + 0.01 L-Arginyl-tRNA(Arg) + 0.009 L-Seryl-tRNA(Ser) + 0.014 L-Threonyl-tRNA(Thr) + 0.022 L-Valyl-tRNA(Val) + 0.003 L-Tryptophanyl-tRNA(Trp) + 0.003 L-Tyrosyl-tRNA(Tyr) + 0.254 ATP → 0.008 TRNA(Met) + 0.001 L-Methionine + 0.001 Formate + 0.509 GDP + 0.763 Phosphate + 1.018 H+ + 0.031 TRNA(Ala) + 0.003 TRNA(Cys) + 0.011 TRNA(Asp) + 0.017 TRNA (Glu) + 0.011 TRNA(Phe) + 0.021 TRNA(Gly) + 0.008 TRNA(His) + 0.02 TRNA(Ile) + 0.013 TRNA(Lys) + 0.02 TRNA(Leu) + 0.012 TRNA Asn C10H17O10PR2 + 0.008 TRNA(Pro) + 0.011 TRNA(Gln) + 0.01 TRNA(Arg) + 0.009 TRNA(Ser) + 0.014 TRNA(Thr) + 0.022 TRNA(Val) + 0.003 TRNA(Trp) + 0.003 TRNA(Tyr) + 0.254 capacity pm_translation + 0.254 ADP + 0.0254 capacity pm_folding + macromolecule b4266 (P0A9P9) | cytosol | - | - | -
production reaction for b4267 (µmol) | 0.001 N-Formylmethionyl-tRNA + 0.687 GTP + 1.032 H2O + 0.03 L-Alanyl-tRNA(Ala) + 0.01 L-Cysteinyl-tRNA(Cys) + 0.014 L-Aspartyl-tRNA(Asp) + 0.022 L-Glutamyl-tRNA(Glu) + 0.016 L-Phenylalanyl-tRNA(Phe) + 0.032 Glycyl-tRNA(Gly) + 0.011 L-Histidyl-tRNA(His) + 0.016 L-Isoleucyl-tRNA(Ile) + 0.019 L-Lysine-tRNA (Lys) + 0.021 L-Leucyl-tRNA(Leu) + 0.014 L-Methionyl-tRNA (Met) + 0.013 L-Asparaginyl-tRNA(Asn) + 0.015 L-Prolyl-tRNA(Pro) + 0.014 L-Glutaminyl-tRNA(Gln) + 0.01 L-Arginyl-tRNA(Arg) + 0.022 L-Seryl-tRNA(Ser) + 0.018 L-Threonyl-tRNA(Thr) + 0.035 L-Valyl-tRNA(Val) + 0.003 L-Tryptophanyl-tRNA(Trp) + 0.008 L-Tyrosyl-tRNA(Tyr) + 0.002 Zinc + 0.343 ATP → 0.015 TRNA(Met) + 0.001 L-Methionine + 0.001 Formate + 0.687 GDP + 1.03 Phosphate + 1.374 H+ + 0.03 TRNA(Ala) + 0.01 TRNA(Cys) + 0.014 TRNA(Asp) + 0.022 TRNA (Glu) + 0.016 TRNA(Phe) + 0.032 TRNA(Gly) + 0.011 TRNA(His) + 0.016 TRNA(Ile) + 0.019 TRNA(Lys) + 0.021 TRNA(Leu) + 0.013 TRNA Asn C10H17O10PR2 + 0.015 TRNA(Pro) + 0.014 TRNA(Gln) + 0.01 TRNA(Arg) + 0.022 TRNA(Ser) + 0.018 TRNA(Thr) + 0.035 TRNA(Val) + 0.003 TRNA(Trp) + 0.008 TRNA(Tyr) + 0.343 capacity pm_translation + 0.343 ADP + 0.0343 capacity pm_folding + macromolecule b4267 (P39346) | cytosol | - | - | -
production reaction for b4268 (µmol) | 0.001 N-Formylmethionyl-tRNA + 0.375 GTP + 0.564 H2O + 0.016 L-Alanyl-tRNA(Ala) + 0.004 L-Cysteinyl-tRNA(Cys) + 0.015 L-Aspartyl-tRNA(Asp) + 0.011 L-Glutamyl-tRNA(Glu) + 0.006 L-Phenylalanyl-tRNA(Phe) + 0.012 Glycyl-tRNA(Gly) + 0.005 L-Histidyl-tRNA(His) + 0.014 L-Isoleucyl-tRNA(Ile) + 0.012 L-Lysine-tRNA (Lys) + 0.019 L-Leucyl-tRNA(Leu) + 0.005 L-Methionyl-tRNA (Met) + 0.006 L-Asparaginyl-tRNA(Asn) + 0.006 L-Prolyl-tRNA(Pro) + 0.01 L-Glutaminyl-tRNA(Gln) + 0.013 L-Arginyl-tRNA(Arg) + 0.015 L-Seryl-tRNA(Ser) + 0.004 L-Threonyl-tRNA(Thr) + 0.008 L-Valyl-tRNA(Val) + 0.002 L-Tryptophanyl-tRNA(Trp) + 0.004 L-Tyrosyl-tRNA(Tyr) + 0.187 ATP → 0.006 TRNA(Met) + 0.001 L-Methionine + 0.001 Formate + 0.375 GDP + 0.562 Phosphate + 0.75 H+ + 0.016 TRNA(Ala) + 0.004 TRNA(Cys) + 0.015 TRNA(Asp) + 0.011 TRNA (Glu) + 0.006 TRNA(Phe) + 0.012 TRNA(Gly) + 0.005 TRNA(His) + 0.014 TRNA(Ile) + 0.012 TRNA(Lys) + 0.019 TRNA(Leu) + 0.006 TRNA Asn C10H17O10PR2 + 0.006 TRNA(Pro) + 0.01 TRNA(Gln) + 0.013 TRNA(Arg) + 0.015 TRNA(Ser) + 0.004 TRNA(Thr) + 0.008 TRNA(Val) + 0.002 TRNA(Trp) + 0.004 TRNA(Tyr) + 0.187 capacity pm_translation + 0.187 ADP + 0.0187 capacity pm_folding + macromolecule b4268 (P39208) | cytosol | - | - | -
production reaction for b4269 (µmol) | 0.001 N-Formylmethionyl-tRNA + 0.679 GTP + 1.02 H2O + 0.034 L-Alanyl-tRNA(Ala) + 0.008 L-Cysteinyl-tRNA(Cys) + 0.017 L-Aspartyl-tRNA(Asp) + 0.018 L-Glutamyl-tRNA(Glu) + 0.011 L-Phenylalanyl-tRNA(Phe) + 0.035 Glycyl-tRNA(Gly) + 0.009 L-Histidyl-tRNA(His) + 0.022 L-Isoleucyl-tRNA(Ile) + 0.014 L-Lysine-tRNA (Lys) + 0.028 L-Leucyl-tRNA(Leu) + 0.009 L-Methionyl-tRNA (Met) + 0.011 L-Asparaginyl-tRNA(Asn) + 0.016 L-Prolyl-tRNA(Pro) + 0.014 L-Glutaminyl-tRNA(Gln) + 0.015 L-Arginyl-tRNA(Arg) + 0.02 L-Seryl-tRNA(Ser) + 0.015 L-Threonyl-tRNA(Thr) + 0.029 L-Valyl-tRNA(Val) + 0.005 L-Tryptophanyl-tRNA(Trp) + 0.009 L-Tyrosyl-tRNA(Tyr) + 0.002 Zinc + 0.339 ATP → 0.01 TRNA(Met) + 0.001 L-Methionine + 0.001 Formate + 0.679 GDP + 1.018 Phosphate + 1.358 H+ + 0.034 TRNA(Ala) + 0.008 TRNA(Cys) + 0.017 TRNA(Asp) + 0.018 TRNA (Glu) + 0.011 TRNA(Phe) + 0.035 TRNA(Gly) + 0.009 TRNA(His) + 0.022 TRNA(Ile) + 0.014 TRNA(Lys) + 0.028 TRNA(Leu) + 0.011 TRNA Asn C10H17O10PR2 + 0.016 TRNA(Pro) + 0.014 TRNA(Gln) + 0.015 TRNA(Arg) + 0.02 TRNA(Ser) + 0.015 TRNA(Thr) + 0.029 TRNA(Val) + 0.005 TRNA(Trp) + 0.009 TRNA(Tyr) + 0.339 capacity pm_translation + 0.339 ADP + 0.0339 capacity pm_folding + macromolecule b4269 (P27250) | cytosol | - | - | -
production reaction for b4287 (µmol) | 0.001 N-Formylmethionyl-tRNA [cytosol] + 0.511 GTP [cytosol] + 0.768 H2O [cytosol] + 0.014 L-Alanyl-tRNA(Ala) [cytosol] + 0.004 L-Cysteinyl-tRNA(Cys) [cytosol] + 0.009 L-Aspartyl-tRNA(Asp) [cytosol] + 0.012 L-Glutamyl-tRNA(Glu) [cytosol] + 0.004 L-Phenylalanyl-tRNA(Phe) [cytosol] + 0.018 Glycyl-tRNA(Gly) [cytosol] + 0.007 L-Histidyl-tRNA(His) [cytosol] + 0.007 L-Isoleucyl-tRNA(Ile) [cytosol] + 0.004 L-Lysine-tRNA (Lys) [cytosol] + 0.038 L-Leucyl-tRNA(Leu) [cytosol] + 0.012 L-Methionyl-tRNA (Met) [cytosol] + 0.015 L-Asparaginyl-tRNA(Asn) [cytosol] + 0.014 L-Prolyl-tRNA(Pro) [cytosol] + 0.013 L-Glutaminyl-tRNA(Gln) [cytosol] + 0.019 L-Arginyl-tRNA(Arg) [cytosol] + 0.016 L-Seryl-tRNA(Ser) [cytosol] + 0.02 L-Threonyl-tRNA(Thr) [cytosol] + 0.023 L-Valyl-tRNA(Val) [cytosol] + 0.002 L-Tryptophanyl-tRNA(Trp) [cytosol] + 0.004 L-Tyrosyl-tRNA(Tyr) [cytosol] + 0.255 ATP [cytosol] → 0.013 TRNA(Met) [cytosol] + 0.001 L-Methionine [cytosol] + 0.001 Formate [cytosol] + 0.511 GDP [cytosol] + 0.766 Phosphate [cytosol] + 1.022 H+ [cytosol] + 0.014 TRNA(Ala) [cytosol] + 0.004 TRNA(Cys) [cytosol] + 0.009 TRNA(Asp) [cytosol] + 0.012 TRNA (Glu) [cytosol] + 0.004 TRNA(Phe) [cytosol] + 0.018 TRNA(Gly) [cytosol] + 0.007 TRNA(His) [cytosol] + 0.007 TRNA(Ile) [cytosol] + 0.004 TRNA(Lys) [cytosol] + 0.038 TRNA(Leu) [cytosol] + 0.015 TRNA Asn C10H17O10PR2 [cytosol] + 0.014 TRNA(Pro) [cytosol] + 0.013 TRNA(Gln) [cytosol] + 0.019 TRNA(Arg) [cytosol] + 0.016 TRNA(Ser) [cytosol] + 0.02 TRNA(Thr) [cytosol] + 0.023 TRNA(Val) [cytosol] + 0.002 TRNA(Trp) [cytosol] + 0.004 TRNA(Tyr) [cytosol] + 0.255 capacity pm_translation [cytosol] + 0.255 ADP [cytosol] + 0.0255 capacity pm_folding [cytosol] + macromolecule b4287 (P15031) [inner membrane] | several | - | - | -
production reaction for b4288 (µmol) | 0.001 N-Formylmethionyl-tRNA [cytosol] + 0.637 GTP [cytosol] + 0.957 H2O [cytosol] + 0.04 L-Alanyl-tRNA(Ala) [cytosol] + 0.004 L-Cysteinyl-tRNA(Cys) [cytosol] + 0.009 L-Aspartyl-tRNA(Asp) [cytosol] + 0.003 L-Glutamyl-tRNA(Glu) [cytosol] + 0.009 L-Phenylalanyl-tRNA(Phe) [cytosol] + 0.024 Glycyl-tRNA(Gly) [cytosol] + 0.009 L-Histidyl-tRNA(His) [cytosol] + 0.018 L-Isoleucyl-tRNA(Ile) [cytosol] + 0.005 L-Lysine-tRNA (Lys) [cytosol] + 0.067 L-Leucyl-tRNA(Leu) [cytosol] + 0.014 L-Methionyl-tRNA (Met) [cytosol] + 0.004 L-Asparaginyl-tRNA(Asn) [cytosol] + 0.02 L-Prolyl-tRNA(Pro) [cytosol] + 0.004 L-Glutaminyl-tRNA(Gln) [cytosol] + 0.016 L-Arginyl-tRNA(Arg) [cytosol] + 0.017 L-Seryl-tRNA(Ser) [cytosol] + 0.014 L-Threonyl-tRNA(Thr) [cytosol] + 0.028 L-Valyl-tRNA(Val) [cytosol] + 0.009 L-Tryptophanyl-tRNA(Trp) [cytosol] + 0.004 L-Tyrosyl-tRNA(Tyr) [cytosol] + 0.318 ATP [cytosol] → 0.015 TRNA(Met) [cytosol] + 0.001 L-Methionine [cytosol] + 0.001 Formate [cytosol] + 0.637 GDP [cytosol] + 0.955 Phosphate [cytosol] + 1.274 H+ [cytosol] + 0.04 TRNA(Ala) [cytosol] + 0.004 TRNA(Cys) [cytosol] + 0.009 TRNA(Asp) [cytosol] + 0.003 TRNA (Glu) [cytosol] + 0.009 TRNA(Phe) [cytosol] + 0.024 TRNA(Gly) [cytosol] + 0.009 TRNA(His) [cytosol] + 0.018 TRNA(Ile) [cytosol] + 0.005 TRNA(Lys) [cytosol] + 0.067 TRNA(Leu) [cytosol] + 0.004 TRNA Asn C10H17O10PR2 [cytosol] + 0.02 TRNA(Pro) [cytosol] + 0.004 TRNA(Gln) [cytosol] + 0.016 TRNA(Arg) [cytosol] + 0.017 TRNA(Ser) [cytosol] + 0.014 TRNA(Thr) [cytosol] + 0.028 TRNA(Val) [cytosol] + 0.009 TRNA(Trp) [cytosol] + 0.004 TRNA(Tyr) [cytosol] + 0.318 capacity pm_translation [cytosol] + 0.318 ADP [cytosol] + 0.0318 capacity pm_folding [cytosol] + macromolecule b4288 (P15029) [inner membrane] | several | - | - | -
production reaction for b4289 (µmol) | 0.001 N-Formylmethionyl-tRNA [cytosol] + 0.665 GTP [cytosol] + 0.999 H2O [cytosol] + 0.045 L-Alanyl-tRNA(Ala) [cytosol] + 0.005 L-Cysteinyl-tRNA(Cys) [cytosol] + 0.008 L-Aspartyl-tRNA(Asp) [cytosol] + 0.002 L-Glutamyl-tRNA(Glu) [cytosol] + 0.011 L-Phenylalanyl-tRNA(Phe) [cytosol] + 0.029 Glycyl-tRNA(Gly) [cytosol] + 0.009 L-Histidyl-tRNA(His) [cytosol] + 0.016 L-Isoleucyl-tRNA(Ile) [cytosol] + 0.002 L-Lysine-tRNA (Lys) [cytosol] + 0.067 L-Leucyl-tRNA(Leu) [cytosol] + 0.008 L-Methionyl-tRNA (Met) [cytosol] + 0.01 L-Asparaginyl-tRNA(Asn) [cytosol] + 0.019 L-Prolyl-tRNA(Pro) [cytosol] + 0.006 L-Glutaminyl-tRNA(Gln) [cytosol] + 0.015 L-Arginyl-tRNA(Arg) [cytosol] + 0.02 L-Seryl-tRNA(Ser) [cytosol] + 0.018 L-Threonyl-tRNA(Thr) [cytosol] + 0.03 L-Valyl-tRNA(Val) [cytosol] + 0.008 L-Tryptophanyl-tRNA(Trp) [cytosol] + 0.004 L-Tyrosyl-tRNA(Tyr) [cytosol] + 0.332 ATP [cytosol] → 0.009 TRNA(Met) [cytosol] + 0.001 L-Methionine [cytosol] + 0.001 Formate [cytosol] + 0.665 GDP [cytosol] + 0.997 Phosphate [cytosol] + 1.33 H+ [cytosol] + 0.045 TRNA(Ala) [cytosol] + 0.005 TRNA(Cys) [cytosol] + 0.008 TRNA(Asp) [cytosol] + 0.002 TRNA (Glu) [cytosol] + 0.011 TRNA(Phe) [cytosol] + 0.029 TRNA(Gly) [cytosol] + 0.009 TRNA(His) [cytosol] + 0.016 TRNA(Ile) [cytosol] + 0.002 TRNA(Lys) [cytosol] + 0.067 TRNA(Leu) [cytosol] + 0.01 TRNA Asn C10H17O10PR2 [cytosol] + 0.019 TRNA(Pro) [cytosol] + 0.006 TRNA(Gln) [cytosol] + 0.015 TRNA(Arg) [cytosol] + 0.02 TRNA(Ser) [cytosol] + 0.018 TRNA(Thr) [cytosol] + 0.03 TRNA(Val) [cytosol] + 0.008 TRNA(Trp) [cytosol] + 0.004 TRNA(Tyr) [cytosol] + 0.332 capacity pm_translation [cytosol] + 0.332 ADP [cytosol] + 0.0332 capacity pm_folding [cytosol] + macromolecule b4289 (P15030) [inner membrane] | several | - | - | -
production reaction for b4290 (µmol) | 0.001 N-Formylmethionyl-tRNA [cytosol] + 0.601 GTP [cytosol] + 2.103 H2O [cytosol] + 0.043 L-Alanyl-tRNA(Ala) [cytosol] + 0.011 L-Aspartyl-tRNA(Asp) [cytosol] + 0.017 L-Glutamyl-tRNA(Glu) [cytosol] + 0.01 L-Phenylalanyl-tRNA(Phe) [cytosol] + 0.014 Glycyl-tRNA(Gly) [cytosol] + 0.009 L-Histidyl-tRNA(His) [cytosol] + 0.019 L-Isoleucyl-tRNA(Ile) [cytosol] + 0.013 L-Lysine-tRNA (Lys) [cytosol] + 0.033 L-Leucyl-tRNA(Leu) [cytosol] + 0.008 L-Methionyl-tRNA (Met) [cytosol] + 0.007 L-Asparaginyl-tRNA(Asn) [cytosol] + 0.013 L-Prolyl-tRNA(Pro) [cytosol] + 0.022 L-Glutaminyl-tRNA(Gln) [cytosol] + 0.017 L-Arginyl-tRNA(Arg) [cytosol] + 0.017 L-Seryl-tRNA(Ser) [cytosol] + 0.015 L-Threonyl-tRNA(Thr) [cytosol] + 0.022 L-Valyl-tRNA(Val) [cytosol] + 0.007 L-Tryptophanyl-tRNA(Trp) [cytosol] + 0.003 L-Tyrosyl-tRNA(Tyr) [cytosol] + 1.5 ATP [cytosol] → 0.009 TRNA(Met) [cytosol] + 0.001 L-Methionine [cytosol] + 0.001 Formate [cytosol] + 0.601 GDP [cytosol] + 2.101 Phosphate [cytosol] + 2.402 H+ [cytosol] + 0.043 TRNA(Ala) [cytosol] + 0.011 TRNA(Asp) [cytosol] + 0.017 TRNA (Glu) [cytosol] + 0.01 TRNA(Phe) [cytosol] + 0.014 TRNA(Gly) [cytosol] + 0.009 TRNA(His) [cytosol] + 0.019 TRNA(Ile) [cytosol] + 0.013 TRNA(Lys) [cytosol] + 0.033 TRNA(Leu) [cytosol] + 0.007 TRNA Asn C10H17O10PR2 [cytosol] + 0.013 TRNA(Pro) [cytosol] + 0.022 TRNA(Gln) [cytosol] + 0.017 TRNA(Arg) [cytosol] + 0.017 TRNA(Ser) [cytosol] + 0.015 TRNA(Thr) [cytosol] + 0.022 TRNA(Val) [cytosol] + 0.007 TRNA(Trp) [cytosol] + 0.003 TRNA(Tyr) [cytosol] + 0.3 capacity pm_translation [cytosol] + 1.5 ADP [cytosol] + 0.03 capacity pm_folding [cytosol] + 0.3 capacity pm_secretion [cytosol] + macromolecule b4290 (P15028) [inner membrane] | several | - | - | -
production reaction for b4291 (µmol) | 0.001 N-Formylmethionyl-tRNA [cytosol] + 1.549 GTP [cytosol] + 5.421 H2O [cytosol] + 0.059 L-Alanyl-tRNA(Ala) [cytosol] + 0.051 L-Aspartyl-tRNA(Asp) [cytosol] + 0.033 L-Glutamyl-tRNA(Glu) [cytosol] + 0.031 L-Phenylalanyl-tRNA(Phe) [cytosol] + 0.079 Glycyl-tRNA(Gly) [cytosol] + 0.016 L-Histidyl-tRNA(His) [cytosol] + 0.028 L-Isoleucyl-tRNA(Ile) [cytosol] + 0.024 L-Lysine-tRNA (Lys) [cytosol] + 0.066 L-Leucyl-tRNA(Leu) [cytosol] + 0.015 L-Methionyl-tRNA (Met) [cytosol] + 0.047 L-Asparaginyl-tRNA(Asn) [cytosol] + 0.04 L-Prolyl-tRNA(Pro) [cytosol] + 0.035 L-Glutaminyl-tRNA(Gln) [cytosol] + 0.045 L-Arginyl-tRNA(Arg) [cytosol] + 0.058 L-Seryl-tRNA(Ser) [cytosol] + 0.055 L-Threonyl-tRNA(Thr) [cytosol] + 0.041 L-Valyl-tRNA(Val) [cytosol] + 0.012 L-Tryptophanyl-tRNA(Trp) [cytosol] + 0.039 L-Tyrosyl-tRNA(Tyr) [cytosol] + 3.87 ATP [cytosol] → 0.016 TRNA(Met) [cytosol] + 0.001 L-Methionine [cytosol] + 0.001 Formate [cytosol] + 1.549 GDP [cytosol] + 5.419 Phosphate [cytosol] + 6.194 H+ [cytosol] + 0.059 TRNA(Ala) [cytosol] + 0.051 TRNA(Asp) [cytosol] + 0.033 TRNA (Glu) [cytosol] + 0.031 TRNA(Phe) [cytosol] + 0.079 TRNA(Gly) [cytosol] + 0.016 TRNA(His) [cytosol] + 0.028 TRNA(Ile) [cytosol] + 0.024 TRNA(Lys) [cytosol] + 0.066 TRNA(Leu) [cytosol] + 0.047 TRNA Asn C10H17O10PR2 [cytosol] + 0.04 TRNA(Pro) [cytosol] + 0.035 TRNA(Gln) [cytosol] + 0.045 TRNA(Arg) [cytosol] + 0.058 TRNA(Ser) [cytosol] + 0.055 TRNA(Thr) [cytosol] + 0.041 TRNA(Val) [cytosol] + 0.012 TRNA(Trp) [cytosol] + 0.039 TRNA(Tyr) [cytosol] + 0.774 capacity pm_translation [cytosol] + 3.87 ADP [cytosol] + 0.0774 capacity pm_folding [cytosol] + 0.774 capacity pm_secretion [cytosol] + macromolecule b4291 (P13036) [inner membrane] | several | - | - | -
production reaction for b4297 (µmol) | 0.001 N-Formylmethionyl-tRNA + 1.311 GTP + 1.968 H2O + 0.069 L-Alanyl-tRNA(Ala) + 0.009 L-Cysteinyl-tRNA(Cys) + 0.041 L-Aspartyl-tRNA(Asp) + 0.033 L-Glutamyl-tRNA(Glu) + 0.012 L-Phenylalanyl-tRNA(Phe) + 0.066 Glycyl-tRNA(Gly) + 0.022 L-Histidyl-tRNA(His) + 0.043 L-Isoleucyl-tRNA(Ile) + 0.027 L-Lysine-tRNA (Lys) + 0.064 L-Leucyl-tRNA(Leu) + 0.02 L-Methionyl-tRNA (Met) + 0.022 L-Asparaginyl-tRNA(Asn) + 0.034 L-Prolyl-tRNA(Pro) + 0.022 L-Glutaminyl-tRNA(Gln) + 0.032 L-Arginyl-tRNA(Arg) + 0.04 L-Seryl-tRNA(Ser) + 0.039 L-Threonyl-tRNA(Thr) + 0.04 L-Valyl-tRNA(Val) + 0.007 L-Tryptophanyl-tRNA(Trp) + 0.013 L-Tyrosyl-tRNA(Tyr) + 0.655 ATP → 0.021 TRNA(Met) + 0.001 L-Methionine + 0.001 Formate + 1.311 GDP + 1.966 Phosphate + 2.622 H+ + 0.069 TRNA(Ala) + 0.009 TRNA(Cys) + 0.041 TRNA(Asp) + 0.033 TRNA (Glu) + 0.012 TRNA(Phe) + 0.066 TRNA(Gly) + 0.022 TRNA(His) + 0.043 TRNA(Ile) + 0.027 TRNA(Lys) + 0.064 TRNA(Leu) + 0.022 TRNA Asn C10H17O10PR2 + 0.034 TRNA(Pro) + 0.022 TRNA(Gln) + 0.032 TRNA(Arg) + 0.04 TRNA(Ser) + 0.039 TRNA(Thr) + 0.04 TRNA(Val) + 0.007 TRNA(Trp) + 0.013 TRNA(Tyr) + 0.655 capacity pm_translation + 0.655 ADP + 0.0655 capacity pm_folding + macromolecule b4297 (P39358) | cytosol | - | - | -
production reaction for b4298 (µmol) | 0.001 N-Formylmethionyl-tRNA + 0.603 GTP + 0.906 H2O + 0.028 L-Alanyl-tRNA(Ala) + 0.003 L-Cysteinyl-tRNA(Cys) + 0.018 L-Aspartyl-tRNA(Asp) + 0.014 L-Glutamyl-tRNA(Glu) + 0.01 L-Phenylalanyl-tRNA(Phe) + 0.023 Glycyl-tRNA(Gly) + 0.005 L-Histidyl-tRNA(His) + 0.019 L-Isoleucyl-tRNA(Ile) + 0.014 L-Lysine-tRNA (Lys) + 0.033 L-Leucyl-tRNA(Leu) + 0.007 L-Methionyl-tRNA (Met) + 0.011 L-Asparaginyl-tRNA(Asn) + 0.017 L-Prolyl-tRNA(Pro) + 0.011 L-Glutaminyl-tRNA(Gln) + 0.011 L-Arginyl-tRNA(Arg) + 0.016 L-Seryl-tRNA(Ser) + 0.021 L-Threonyl-tRNA(Thr) + 0.026 L-Valyl-tRNA(Val) + 0.002 L-Tryptophanyl-tRNA(Trp) + 0.012 L-Tyrosyl-tRNA(Tyr) + 0.301 ATP → 0.008 TRNA(Met) + 0.001 L-Methionine + 0.001 Formate + 0.603 GDP + 0.904 Phosphate + 1.206 H+ + 0.028 TRNA(Ala) + 0.003 TRNA(Cys) + 0.018 TRNA(Asp) + 0.014 TRNA (Glu) + 0.01 TRNA(Phe) + 0.023 TRNA(Gly) + 0.005 TRNA(His) + 0.019 TRNA(Ile) + 0.014 TRNA(Lys) + 0.033 TRNA(Leu) + 0.011 TRNA Asn C10H17O10PR2 + 0.017 TRNA(Pro) + 0.011 TRNA(Gln) + 0.011 TRNA(Arg) + 0.016 TRNA(Ser) + 0.021 TRNA(Thr) + 0.026 TRNA(Val) + 0.002 TRNA(Trp) + 0.012 TRNA(Tyr) + 0.301 capacity pm_translation + 0.301 ADP + 0.0301 capacity pm_folding + macromolecule b4298 (P39359) | cytosol | - | - | -